AGORA2 Bacillus cereus ATCC 4342: Caffeine metabolism
Organism: Bacillus cereus ATCC 4342
4 reactions and 1 gene.

reaction | equation | compartment | EC | gene rule | PMID
17DMXOR: 1,7-dimethylxanthine:oxygen oxidoreductase | Water + O2 + Paraxanthine -> 1,7-Dimethyluric acid + Hydrogen peroxide | cytosol | - | WP_000941748.1 | -
1MXOR: 1-methylxanthine:oxygen oxidoreductase | 1-Methylxanthine + Water + O2 -> 1-Methyluric acid + Hydrogen peroxide | cytosol | - | WP_000941748.1 | -
37DMXOR: 3,7-dimethylxanthine:oxygen oxidoreductase | 3,7-Dimethylxanthine + Water + O2 -> 3,7-Dimethyluric acid + Hydrogen peroxide | cytosol | - | WP_000941748.1 | -
MXOR: 7-methylxanthine:oxygen oxidoreductase | 7-Methylxanthine + Water + O2 -> 7-Methyluric acid + Hydrogen peroxide | cytosol | - | WP_000941748.1 | -